One subsystem of LPL_RA6 (Devlin-Moyer/macaw), a genome-scale metabolic model of Lactiplantibacillus plantarum WCFS1: 3 reactions and 4 genes.

1. alanine racemase, EC 5.1.1.1
   L-Alanine ⇌ D-Alanine  (system)
   Genes: lp_0523

2. D-alanine:D-alanine ligase (ADP-forming), EC 6.3.2.4
   ATP + 2 D-Alanine ⇌ ADP + Orthophosphate + D-Alanyl-D-alanine  (system)
   Genes: lp_2345

3. D-Alanine:poly(ribitol phosphate) ligase (AMP-forming), EC 6.1.1.13
   ATP + D-Alanine + Poly(ribitol phosphate) → Diphosphate + AMP + O-D-Alanyl-poly(ribitol phosphate)  (system)
   Genes: lp_0578 or lp_2019

Subsystem: D-Alanine metabolism